553199.9 (emmamglass/PATHGENN): genome-scale metabolic model of Cutibacterium acnes SK137
File 553199.9.sbml in the GitHub repository emmamglass/PATHGENN.

The model has 1131 reactions, 1216 metabolites and 861 genes. Metabolites by compartment: cytosol 1166, extracellular 50.
The model file names no subsystems; reactions are grouped by the subsystem or pathway that their identifiers have in BiGG, VMH, KEGG or MetaCyc, so a group may be only a fragment of its pathway.

Subsystems (reactions, genes):
- Reactions with no subsystem: 108, 106
- Purine metabolism: 81, 71
- Pyrimidine metabolism: 66, 55
- Exchange and demand reactions: 51, 0
- Transport: 42, 0
- Porphyrin and chlorophyll metabolism: 41, 54
- Fatty acid biosynthesis: 32, 11
- Glycolysis / Gluconeogenesis: 29, 58
- Arginine and proline metabolism: 29, 30
- Glycine, serine and threonine metabolism: 23, 27
- Cysteine and methionine metabolism: 19, 22
- Glycerophospholipid metabolism: 19, 19
- Ubiquinone and other terpenoid-quinone biosynthesis: 18, 15
- Pentose phosphate pathway: 17, 30
- Phenylalanine, tyrosine and tryptophan biosynthesis: 17, 19
- Amino sugar and nucleotide sugar metabolism: 17, 28
- Nicotinate and nicotinamide metabolism: 16, 23
- Histidine metabolism: 16, 18
- Starch and sucrose metabolism: 16, 22
- Alanine, aspartate and glutamate metabolism: 15, 21
- Valine, leucine and isoleucine degradation: 15, 11
- One carbon pool by folate: 15, 12
- Valine, leucine and isoleucine biosynthesis: 15, 9
- Fructose and mannose metabolism: 14, 29
- Pentose and glucuronate interconversions: 14, 15
- Terpenoid backbone biosynthesis: 14, 11
- Folate biosynthesis: 13, 15
- Tryptophan metabolism: 13, 11
- Phenylalanine metabolism: 12, 19
- Citrate cycle (TCA cycle): 12, 17
- Galactose metabolism: 11, 25
- Pyruvate metabolism: 11, 18
- Drug metabolism - other enzymes: 11, 13
- Glyoxylate and dicarboxylate metabolism: 11, 23
- Pantothenate and CoA biosynthesis: 11, 11
- Tyrosine metabolism: 11, 9
- Thiamine metabolism: 10, 13
- Lysine biosynthesis: 10, 15
- Riboflavin metabolism: 10, 11
- Glycerolipid metabolism: 9, 18
- Inositol phosphate metabolism: 8, 13
- Peptidoglycan biosynthesis: 8, 6
- Glutathione metabolism: 8, 7
- Vitamin B6 metabolism: 8, 6
- Limonene and pinene degradation: 8, 4
- Fatty Acid Degradation: 7, 12
- Fatty acid elongation: 7, 2
- Biotin metabolism: 6, 7
- Selenocompound metabolism: 6, 13
- Propanoate metabolism: 6, 11
- Methane metabolism: 6, 9
- Drug metabolism - cytochrome P450: 6, 6
- Glucosinolate biosynthesis: 6, 2
- Nitrogen metabolism: 5, 7
- Metabolism of xenobiotics by cytochrome P450: 5, 6
- D-Arginine and D-ornithine metabolism: 4, 4
- beta-Alanine metabolism: 4, 4
- Streptomycin biosynthesis: 4, 11
- Sulfur metabolism: 4, 4
- Ascorbate and aldarate metabolism: 3, 5
- C5-Branched dibasic acid metabolism: 3, 3
- Lysine degradation: 3, 2
- fatty acid beta-oxidation II (peroxisome): 3, 3
- Aminobenzoate degradation: 3, 7
- staphyloxanthin biosynthesis: 3, 1
- Sphingolipid metabolism: 3, 8
- Biosynthesis of unsaturated fatty acids: 3, 5
- D-Glutamine and D-glutamate metabolism: 3, 5
- Chloroalkane and chloroalkene degradation: 3, 7
- Cyanoamino acid metabolism: 3, 4
- alpha-Linolenic acid metabolism: 3, 1
- phytyl diphosphate biosynthesis: 3, 1
- Carotenoid biosynthesis: 2, 1
- Benzoate degradation: 2, 3
- Butanoate metabolism: 2, 3
- molybdenum cofactor biosynthesis: 2, 8
- Taurine and hypotaurine metabolism: 2, 2
- Penicillin and cephalosporin biosynthesis: 2, 2
- D-Alanine metabolism: 2, 5
- Naphthalene degradation: 2, 6
- Carbon fixation in photosynthetic organisms: 2, 4
- Phenylpropanoid biosynthesis: 2, 4
- Aminoacyl-tRNA biosynthesis: 2, 4
- capsaicin biosynthesis: 2, 0
- pyruvate fermentation to acetate and lactate I: 1, 7
- glycerol degradation V: 1, 8
- Ether lipid metabolism: 1, 1
- Styrene degradation: 1, 5
- N-Glycan biosynthesis: 1, 3
- Carbon fixation pathways in prokaryotes: 1, 1
- lactose degradation II: 1, 3
- Geraniol degradation: 1, 1
- unsaturated, even numbered fatty acid beta-oxidation: 1, 2
- Chlorocyclohexane and chlorobenzene degradation: 1, 1
- Synthesis and degradation of ketone bodies: 1, 1
- superpathway of seleno-compound metabolism: 1, 2
- beta-alanine biosynthesis II: 1, 3
- Retinol metabolism: 1, 5
- Biosynthesis of ansamycins: 1, 2
- superpathway of cytosolic glycolysis (plants), pyruvate dehydrogenase and TCA cycle: 1, 5
- Glycosphingolipid biosynthesis - ganglio series: 1, 4
- base-degraded thiamine salvage: 1, 1
- Flavone and flavonol biosynthesis: 1, 1
- enterobacterial common antigen biosynthesis: 1, 1
- Lipopolysaccharide biosynthesis: 1, 1
- Xylene degradation: 1, 1
- Phosphonate and phosphinate metabolism: 1, 1
- Steroid degradation: 1, 1
- Caprolactam degradation: 1, 1
- Biosynthesis of type II polyketide products: 1, 1
- Lipoic acid metabolism: 1, 1
- ribose phosphorylation: 1, 1
- nitrate reduction I (denitrification): 1, 0
- Monoterpenoid biosynthesis: 1, 0
- iron reduction and absorption: 1, 0
- L-methionine biosynthesis IV (archaea): 1, 0
- L-lysine biosynthesis I: 1, 0
- oleoresin monoterpene volatiles biosynthesis: 1, 0
- poly(ribitol phosphate) wall teichoic acid biosynthesis I (B. subtilis): 1, 0
- nitrite-dependent anaerobic methane oxidation: 1, 0
- nitrogen fixation I (ferredoxin): 1, 0
- 1,3-propanediol biosynthesis (engineered): 1, 0

Biomass reaction Biomass Reaction: 0.4 Protein biosynthesis + 0.15 RNA transcription + 0.05 DNA replication + 0.05 Lipid + 0.2 Cell Wall polymer + 0.2 Cofactor Pool + 20 H2O + 20 ATP => Biomass + 20 ADP + 20 Phosphate